Haemophilus_influenzae_Rd_KW20_SEED_model (yw595/SEED): L-fucose utilization
Organism: Haemophilus influenzae Rd KW20
3 reactions and 3 genes.

1. L-Fucose ketol-isomerase (rxn02263), EC 5.3.1.25, 5.3.1.3
   L-Fucose <-> L-Fuculose  (cytosol)
   Genes: peg.583

2. ATP:L-fuculose 1-phosphotransferase (rxn02319), EC 2.7.1.51
   ATP + L-Fuculose <-> ADP + L-Fuculose1-phosphate  (cytosol)
   Genes: peg.582

3. L-Fuculose-1-phosphate lactaldehyde-lyase (rxn01620), EC 4.1.2.17
   L-Fuculose1-phosphate <-> Glycerone-phosphate + L-Lactaldehyde  (cytosol)
   Genes: peg.580